Alanine, aspartate and glutamate metabolism in an organism or community that the file does not name
Subsystem of BPE_RA3 (Devlin-Moyer/macaw), a genome-scale metabolic model of an organism or community that the file does not name. It holds 12 reactions and 19 genes.

1. aspartate racemase, EC 5.1.1.13
   L-Aspartate => D-Aspartate  (system)
   Genes: BP0053

2. (S)-1-pyrroline-5-carboxylate:NAD+ oxidoreductase, EC 1.2.1.88
   2 H2O + NAD+ + (S)-1-Pyrroline-5-carboxylate <=> NADH + L-Glutamate + H+  (system)
   Genes: BP2749 or BP0429

3. L-glutamate:NAD+ oxidoreductase (transaminating), EC 1.4.1.14
   NAD+ + 2 L-Glutamate <=> NADH + 2-Oxoglutarate + L-Glutamine + H+  (system)
   Genes: BP3753 or BP3754

4. L-Glutamate:NADP+ oxidoreductase (transaminating), EC 1.4.1.13
   NADP+ + 2 L-Glutamate <=> NADPH + 2-Oxoglutarate + L-Glutamine + H+  (system)
   Genes: BP3753 or BP3754

5. 4-aminobutanoate:2-oxoglutarate aminotransferase, EC 2.6.1.19
   2-Oxoglutarate + 4-Aminobutanoate <=> L-Glutamate + Succinate semialdehyde  (system)
   Genes: BP1977 or BP2298 or BP2218

6. L-aspartate:L-glutamine amido-ligase (AMP-forming), EC 6.3.5.4
   H2O + ATP + L-Aspartate + L-Glutamine <=> Diphosphate + AMP + L-Glutamate + L-Asparagine  (system)
   Genes: BP3146

7. (S)-1-pyrroline-5-carboxylate:NADP+ oxidoreductase, EC 1.2.1.88
   2 H2O + NADP+ + (S)-1-Pyrroline-5-carboxylate <=> NADPH + L-Glutamate + H+  (system)
   Genes: BP2749 or BP0429

8. L-glutamine:D-fructose-6-phosphate isomerase (deaminating);, EC 2.6.1.16
   L-Glutamine + D-Fructose 6-phosphate <=> L-Glutamate + D-Glucosamine 6-phosphate  (system)
   Genes: BP0666

9. succinate-semialdehyde:NAD+ oxidoreductase, EC 1.2.1.16, 1.2.1.24
   H2O + NAD+ + Succinate semialdehyde <=> NADH + Succinate + H+  (system)
   Genes: BP0757 or BP0465 or BP1976 or BP0360 or BP0207 or BP0919

10. succinate-semialdehyde:NADP+ oxidoreductase, EC 1.2.1.16, 1.2.1.79
   H2O + NADP+ + Succinate semialdehyde <=> NADPH + Succinate + H+  (system)
   Genes: BP0757 or BP0465 or BP1976 or BP0360 or BP0207 or BP0919

11. 4-aminobutanoate:pyruvate aminotransferase, EC 2.6.1.96
   Pyruvate + 4-Aminobutanoate <=> L-Alanine + Succinate semialdehyde  (system)
   Genes: BP2218 or BP2305

12. L-alanine:NAD+ oxidoreductase (deaminating), EC 1.4.1.1
   H2O + NAD+ + L-Alanine <=> NADH + Ammonia + Pyruvate + H+  (system)
   Genes: BP1505 or BP0354

Genes: BP3753, BP3754, BP1505, BP0354, BP0053, BP3146, BP2749, BP0429, BP0757, BP0465, BP1976, BP0360, BP0207, BP0919, BP0666, BP1977, BP2298, BP2218, BP2305